AGORA2 Streptococcus agalactiae GB00867, a genome-scale metabolic model of Streptococcus agalactiae GB00867: subsystems with one or two reactions

Benzoate degradation
- 2-Hydroxymuconate ⇌ 4-Oxalocrotonate in the cytosol. 4-oxalocrotonate tautomerase (EC 5.3.2.6), encoded by SAG0342_RS112725.
- 2-Carboxy-2,5-dihydro-5-oxofuran-2-acetate + H+ → 5-Oxo-4,5-dihydrofuran-2-acetate + CO2 in the cytosol. 4-carboxymuconolactone decarboxylase (EC 4.1.1.44), encoded by WP_000660664.1 or SAG0342_RS116235.

Zeatin biosynthesis
- ATP + Dimethylallyl diphosphate + H+ ⇌ Isopentenyladenosine-5-triphosphate + Diphosphate in the cytosol. 2-Isopentenyl-diphosphate:ATP delta2-isopentenyltransferase, encoded by WP_000690163.1 or SAG0342_RS112550.
- ADP + Dimethylallyl diphosphate + H+ ⇌ Isopnetenyladenosine-5-diphosphate + Diphosphate in the cytosol. 2-Isopentenyl-diphosphate:ADP delta2-isopentenyltransferase, encoded by SAG0342_RS112550 or WP_000690163.1.

Toluene degradation
- (Hydroxymethylphenyl)succinyl-CoA + NAD+ ⇌ Benzoylsuccinyl-CoA + H+ + NADH in the cytosol. (3S)-3-Hydroxyacyl-CoA:NAD+ oxidoreductase, encoded by SAG0342_RS118345.
- 4-Methylmuconolactone ⇌ 3-Methylmuconolactone in the cytosol. 4-Carboxymethyl-4-methylbut-2-en-1,4-olide methylmutase, encoded by WP_001875905.1.

Carbon fixation pathways in prokaryotes
- 3-hydroxypropanoyl-CoA(4-) ⇌ H2O + acryloyl-CoA(4-) in the cytosol. 3-Hydroxypropionyl-CoA hydro-lyase, encoded by WP_000667365.1.

Aminobenzoate degradation
- 4-nitrophenyl phosphate(2-) + H2O → H+ + phosphate + 4-Hydroxynitrobenzene, p-Nitrophenol in the cytosol. 4-Nitrophenyl phosphate phosphohydrolase (EC 3.1.3.1, 3.1.3.2, 3.1.3.41), encoded by QOR44_RS06790.
- Benzaldehyde cyanohydrin ⇌ Benzaldehyde + hydrogen cyanide in the cytosol. Mandelonitrile benzaldehyde-lyase, encoded by WP_000934330.1.

Plant polysaccharide degradation
- Apigenin 7-O-beta-D-glucoside + UDP-apiose ⇌ Apigenin 7-O-[beta-D-apiosyl-(1->2)-beta-D-glucoside] + H+ + UDP in the cytosol. UDP-apiose:apigenin 7-O-beta-D-glucoside 2-O-beta-D-apiofuranosyltransferase, encoded by SAG0342_RS117150.
- Digalacturonate + H2O ⇌ 2 D-Galacturonate in the cytosol. Digalacturonate hydrolase, encoded by SAG0342_RS111830.

N-glycan degradation
- CMP-N-acetyl-beta-neuraminate(2-) + alpha-N-acetylneuraminosyl-(2->3)-beta-D-galactosyl-(1->4)-beta-D-glucosylceramide(1-) ⇌ CMP + GD3 + H+ in the cytosol. CMP-N-acetylneuraminate:alpha-N-acetylneuraminyl-2,3-beta-D-galactoside alpha-2,8-N-acetylneuraminyltransferase, encoded by SAG0342_RS116555.
- alpha-N-Acetylneuraminyl-2,3-beta-D-galactosyl-R + CMP-N-acetyl-beta-neuraminate(2-) ⇌ alpha-N-Acetylneuraminyl-2,8-alpha-N-acetylneuraminyl-2,3-beta-D- galactosyl-R + CMP + H+ in the cytosol. CMP-N-acetylneuraminate:alpha-N-acetylneuraminyl-2,3-beta-D-galactoside alpha-2,8-N-acetylneuraminyltransferase, encoded by SAG0342_RS116555.

Ascorbate and aldarate metabolism
- L-ascorbate-6-phosphate + H2O → 3-keto-L-gulonate-6-phosphate + H+ in the cytosol. L-ascorbate 6-phosphate lactonase (EC 3.1.1.-), encoded by SAG0342_RS118955.
- D-Galactarate → 5-Dehydro-4-deoxy-D-glucarate + H2O in the cytosol. galactarate dehydratase (EC 4.2.1.42), encoded by SAG0342_RS111075 or WP_000277598.1 or SAG0342_RS117570.

Biotin metabolism
- Holocarboxylase (biotin covalent bound to Lys residue of apoC) + ATP + Bicarbonate → ADP + Carboxybiotin-carboxyl-carrier protein + H+ + phosphate in the cytosol. biotin-carboxyl-carrier-protein:carbon-dioxide ligase (ADP-forming), encoded by (SAG0342_RS113960 and SAG0342_RS117370 and SAG0342_RS117360 and unknown gene) or WP_001048172.1.
- S-Adenosyl-L-methionine + Dethiobiotin + Sulfur → Biotin + 5-Deoxyadenosine + H+ + L-methionine in the cytosol. Biotin synthase (EC 2.8.1.6), encoded by 1154933.3.833.peg.

Atrazine degradation
- Biuret + H2O ⇌ Allophanate + Ammonium in the cytosol. biuret amidohydrolase, encoded by SAG0342_RS111690 or WP_000594935.1 or SAG0342_RS120250 or def.
- Biuret + H2O + H+ ⇌ CO2 + Ammonium + Urea in the cytosol. Biuret amidohydrolase, encoded by def or SAG0342_RS120250 or WP_000594935.1 or SAG0342_RS111690.

C5-branched dibasic acid metabolism
- (3S)-Citryl-CoA ⇌ Acetyl-CoA + H+ + Oxaloacetate in the cytosol. (3S)-citryl-CoA oxaloacetate-lyase (acetyl-CoA-forming), encoded by WP_000134314.1 or SAG0342_RS117690.
- 2-Oxobutanoate + CO2 ⇌ H+ + Methyloxaloacetate in the cytosol. methyloxaloacetate carboxy-lyase (2-oxobutanoate-forming), encoded by WP_000348826.1 or SAG0342_RS120295.

Steroid metabolism
- 25(S)-trihydroxycoprostanoyl-CoA + NAD+ ⇌ 3a,7a-Dihydroxy-5b-24-oxocholestanoyl-CoA + H+ + NADH in the cytosol. 3alpha,7alpha,24-trihydroxy-5beta-cholestanoyl-CoA oxidoreductase (NAD), encoded by SAG0342_RS118345.

tRNA Charging
- L-Glutamyl-tRNA(Glu) + H+ + NADPH → L-Glutamate 1-semialdehyde + NADP+ + tRNA (Glu) in the cytosol. glutamyl-tRNA reductase (EC 1.2.1.70), no gene assigned.
- ATP + L-glutamate + tRNA (Glu) → AMP + L-Glutamyl-tRNA(Glu) + Diphosphate in the cytosol. Glutamyl-tRNA synthetase (EC 6.1.1.17), encoded by SAG0342_RS111480.

Sphingolipid metabolism
- H2O + sphingomyelin betaine → choline phosphate(1-) + N-acylsphingosine + H+ in the cytosol. Sphingomyelin Phosphodiesterase (EC 3.1.4.12), encoded by SAG0342_RS111910 or WP_000033934.1.

Biosynthesis of siderophore group nonribosomal peptides
- H2O + Isochorismate → 2,3-Dihydro-2,3-dihydroxybenzoate + Pyruvate in the cytosol. isochorismatase (EC 3.3.2.1), encoded by WP_000158743.1 or SAG0342_RS118280 or WP_000128167.1.

Lipopolysaccharide biosynthesis
- CTP + 3-Deoxy-D-manno-2-octulosonate → CMP-3-deoxy-D-manno-octulosonate + Diphosphate in the cytosol. 3-deoxy-manno-octulosonate cytidylyltransferase (EC 2.7.7.38), encoded by SAG0342_RS111785 or QOR44_RS09075.
- dTDP-4-dehydro-6-deoxy-L-mannose(2-) + H+ + NADPH ⇌ dTDP-L-rhamnose + NADP+ in the cytosol. dTDP-4-dehydrorhamnose reductase, reversible (EC 1.1.1.133), encoded by SAG0342_RS111115 or SAG0342_RS111115.

Histone phosphorylation
- Protein serine ⇌ [Protein]-D-serine in the cytosol. [Protein]-L-serine epimerase, encoded by racE or SAG0342_RS118005.
- ATP + Protein histidine → ADP + H+ + Protein N-pros-phosphohistidine in the cytosol. ATP:protein-L-histidine N(pi)-phosphotransferase, encoded by WP_000047535.1 or SAG0342_RS115030.

Limonene and pinene degradation
- cis-2-Methyl-5-isopropylhexa-2,5-dienal + H2O + NAD+ ⇌ cis-2-Methyl-5-isopropylhexa-2,5-dienoic acid + 2 H+ + NADH in the cytosol. cis-2-Methyl-5-isopropylhexa-2,5-dienal dehydrogenase, encoded by WP_000542452.1 or SAG0342_RS112850.
- H2O + NAD+ + trans-2-Methyl-5-isopropylhexa-2,5-dienal ⇌ 2 H+ + NADH + trans-2-Methyl-5-isopropylhexa-2,5-dienoic acid in the cytosol. trans-2-Methyl-5-isopropylhexa-2,5-dienal dehydrogenase, encoded by WP_000542452.1 or SAG0342_RS112850.

Primary amine metabolism
- H2O + N-Methyl-2-oxoglutaramate ⇌ 2-Oxoglutarate + methylammonium in the cytosol. N-Methyl-2-oxoglutaramate methylamidohydrolase, encoded by WP_000231320.1 or WP_000511832.1 or WP_000824615.1 or WP_000392204.1.

Citric acid cycle
- ITP(3-) + Oxaloacetate → CO2 + IDP(3-) + Phosphoenolpyruvate in the cytosol. ITP oxaloacetate carboxy lyase adding ITP phosphoenolpyruvate forming, irreversible, encoded by WP_000595815.1 or SAG0342_RS112790.

Unassigned
- H+ + Oxaloacetate → CO2 + Pyruvate in the cytosol. Oxaloacetate Decarboxylase (EC 1.1.1.38, 1.1.1.40, 4.1.1.-, 4.1.1.3), encoded by SAG0342_RS120295 or WP_000348826.1.
- ATP + D-glycerate → 3-Phospho-D-glycerate + ADP + H+ in the cytosol. ATP:(R)-Glycerate 3-Phosphotransferase Ec:2.7.1.31, encoded by WP_000869898.1 or SAG0342_RS0110490 or SAG0342_RS114130 or SAG0342_RS112945 or SAG0342_RS112130.

Cyanoamino acid metabolism
- (Z)-Phenylacetaldehyde oxime ⇌ Benzyl cyanide + H2O in the cytosol. (Z)-phenylacetaldehyde-oxime hydro-lyase, encoded by WP_000369172.1 or SAG0342_RS118400 or WP_000625941.1.

Oxidative phosphorylation
- H2O + Diphosphate → H+ + 2 phosphate in the cytosol. Inorganic Diphosphatase (EC 3.6.1.1), encoded by SAG0342_RS110985 or WP_000036015.1.

Lipoate metabolism
- ATP + Lipoate ⇌ lipoyl-AMP(1-) + Diphosphate in the cytosol. RE1944 (EC 2.3.1.65), encoded by SAG0342_RS112830 or SAG0342_RS113715.

Selenoamino acid metabolism
- H2O + Se-Adenosylselenohomocysteine → Adenosine + Selenohomocysteine in the cytosol. Se-Adenosylselenohomocysteine Hydrolase (EC 3.3.1.1), encoded by WP_000158743.1 or WP_000128167.1 or SAG0342_RS118280.
- ATP + H+ + selenate → Adenylylselenate + Diphosphate in the cytosol. Selenate Adenylyltransferase (EC 2.7.7.4), encoded by WP_000802346.1.

ROS detoxification
- 2 H+ + 2 superoxide → Hydrogen peroxide + O2 in the cytosol. Superoxide Dismutase (EC 1.15.1.1), encoded by SAG0342_RS114155.
- Hydrogen peroxide + Reduced thioredoxin → 2 H2O + Oxidized thioredoxin in the cytosol. hydrogen peroxide reductase (thioredoxin) (EC 1.11.1.7), encoded by SAG0342_RS118555.

Taurine and hypotaurine metabolism
- H2O + Hypotaurine + NAD+ ⇌ H+ + NADH + Taurine in the cytosol. Hypotaurine:NAD+ Oxidoreductase, encoded by WP_000043889.1.
- L-arginine + Taurine ⇌ Ornithine + Taurocyamine in the cytosol. L-arginine:taurine amidinotransferase, encoded by SAG0342_RS119000 or SAG0342_RS119900 or fsa.

Others
- ATP + Dephospho-CoA + H+ ⇌ Adenine + 2-(5-triphosphoribosyl)-3-dephospho-CoA in the cytosol. triphosphoribosyl-dephospho-CoA synthase, encoded by SAG0342_RS117935 or upp or SAG0342_RS110820 or WP_000155910.1.
- H2O + Peptide-L-methionine + Oxidized thioredoxin ⇌ Peptide-L-methionine (R)-S-oxide + Reduced thioredoxin in the cytosol. Peptide-methionine thioredoxin-disulfide S-oxidoreductase, encoded by SAG0342_RS113610.

CoA catabolism
- N-[(R)-pantothenoyl]-L-cysteinate + ATP ⇌ N-((R)-4-Phosphopantothenoyl)-L-cysteine + ADP + H+ in the cytosol. ATP:Pantothenate 4-Phosphotransferase (EC 2.7.1.33), encoded by SAG0342_RS113520.

Bile acid synthesis
- NAD+ + 5beta-cholestane-3alpha,7alpha,26-triol ⇌ H+ + NADH + 3alpha,7alpha-dihydroxy-5beta-cholestan-26-al in the cytosol. Alcohol Dehydrogenase Bile Acid Biosynthesis, encoded by SAG0342_RS115995 or SAG0342_RS115990 or QOR44_RS07990.